One subsystem of EMBL GEMs Campylobacter jejuni isolate W1, a genome-scale metabolic model of Campylobacter jejuni isolate W1: 89 reactions and 27 genes.
The model file names no subsystems; reactions are grouped by the subsystem or pathway that their identifiers have in BiGG, VMH, KEGG or MetaCyc, so a group may be only a fragment of its pathway.

- 2-tetradec-7-enoyl-sn-glycerol 3-phosphate [periplasm] -> 2-tetradec-7-enoyl-sn-glycerol 3-phosphate [cytosol]. 2-Acyl-sn-glycero-3-phosphatidate (n-C14:1) transporter via facilitated diffusion (periplasm), no gene assigned.
- 2-Acyl-sn-glycero-3-phosphoethanolamine (n-C12:0) [periplasm] -> 2-Acyl-sn-glycero-3-phosphoethanolamine (n-C12:0) [cytosol]. 2-Acyl-sn-glycero-3-phosphoethanolamine (n-C12:0) transporter via facilitated diffusion (periplasm), no gene assigned.
- 2-Acyl-sn-glycero-3-phosphoethanolamine (n-C14:0) [periplasm] -> 2-Acyl-sn-glycero-3-phosphoethanolamine (n-C14:0) [cytosol]. 2-Acyl-sn-glycero-3-phosphoethanolamine (n-C14:0) transporter via facilitated diffusion (periplasm), no gene assigned.
- 2-Acyl-sn-glycero-3-phosphoethanolamine (n-C14:1) [periplasm] -> 2-Acyl-sn-glycero-3-phosphoethanolamine (n-C14:1) [cytosol]. 2-Acyl-sn-glycero-3-phosphoethanolamine (n-C14:1) transporter via facilitated diffusion (periplasm), no gene assigned.
- 2-Acyl-sn-glycero-3-phosphoethanolamine (n-C16:0) [periplasm] -> 2-Acyl-sn-glycero-3-phosphoethanolamine (n-C16:0) [cytosol]. 2-Acyl-sn-glycero-3-phosphoethanolamine (n-C16:0) transporter via facilitated diffusion (periplasm), no gene assigned.
- 2-Acyl-sn-glycero-3-phosphoethanolamine (n-C16:1) [periplasm] -> 2-Acyl-sn-glycero-3-phosphoethanolamine (n-C16:1) [cytosol]. 2-Acyl-sn-glycero-3-phosphoethanolamine (n-C16:1) transporter via facilitated diffusion (periplasm), no gene assigned.
- 2-Acyl-sn-glycero-3-phosphoethanolamine (n-C18:0) [periplasm] -> 2-Acyl-sn-glycero-3-phosphoethanolamine (n-C18:0) [cytosol]. 2-Acyl-sn-glycero-3-phosphoethanolamine (n-C18:0) transporter via facilitated diffusion (periplasm), no gene assigned.
- 2-Acyl-sn-glycero-3-phosphoethanolamine (n-C18:1) [periplasm] -> 2-Acyl-sn-glycero-3-phosphoethanolamine (n-C18:1) [cytosol]. 2-Acyl-sn-glycero-3-phosphoethanolamine (n-C18:1) transporter via facilitated diffusion (periplasm), no gene assigned.
- 2-Acyl-sn-glycero-3-phosphoglycerol (n-C12:0) [periplasm] -> 2-Acyl-sn-glycero-3-phosphoglycerol (n-C12:0) [cytosol]. 2-Acyl-sn-glycero-3-phosphoglycerol (n-C12:0) transporter via facilitated diffusion (periplasm), no gene assigned.
- 2-Acyl-sn-glycero-3-phosphoglycerol (n-C14:0) [periplasm] -> 2-Acyl-sn-glycero-3-phosphoglycerol (n-C14:0) [cytosol]. 2-Acyl-sn-glycero-3-phosphoglycerol (n-C14:0) transporter via facilitated diffusion (periplasm), no gene assigned.
- 2-Acyl-sn-glycero-3-phosphoglycerol (n-C14:1) [periplasm] -> 2-Acyl-sn-glycero-3-phosphoglycerol (n-C14:1) [cytosol]. 2-Acyl-sn-glycero-3-phosphoglycerol (n-C14:1) transporter via facilitated diffusion (periplasm), no gene assigned.
- 2-Acyl-sn-glycero-3-phosphoglycerol (n-C16:0) [periplasm] -> 2-Acyl-sn-glycero-3-phosphoglycerol (n-C16:0) [cytosol]. 2-Acyl-sn-glycero-3-phosphoglycerol (n-C16:0) transporter via facilitated diffusion (periplasm), no gene assigned.
- 2-Acyl-sn-glycero-3-phosphoglycerol (n-C16:1) [periplasm] -> 2-Acyl-sn-glycero-3-phosphoglycerol (n-C16:1) [cytosol]. 2-Acyl-sn-glycero-3-phosphoglycerol (n-C16:1) transporter via facilitated diffusion (periplasm), no gene assigned.
- 2-Acyl-sn-glycero-3-phosphoglycerol (n-C18:0) [periplasm] -> 2-Acyl-sn-glycero-3-phosphoglycerol (n-C18:0) [cytosol]. 2-Acyl-sn-glycero-3-phosphoglycerol (n-C18:0) transporter via facilitated diffusion (periplasm), no gene assigned.
- 2-Acyl-sn-glycero-3-phosphoglycerol (n-C18:1) [periplasm] -> 2-Acyl-sn-glycero-3-phosphoglycerol (n-C18:1) [cytosol]. 2-Acyl-sn-glycero-3-phosphoglycerol (n-C18:1) transporter via facilitated diffusion (periplasm), no gene assigned.
- Phosphate [cytosol] + D-Glycerate 2-phosphate [periplasm] -> D-Glycerate 2-phosphate [cytosol] + Phosphate [periplasm]. D Glycerate 2 phosphate phosphate antiporter periplasm, encoded by WP_087723006.1.
- H+ [periplasm] + 3-Oxoadipate [periplasm] <-> H+ [cytosol] + 3-Oxoadipate [cytosol]. 3OXOADPt LPAREN pp RPAREN, encoded by WP_087725988.1.
- Phosphate [cytosol] + 3-Phospho-D-glycerate [periplasm] -> 3-Phospho-D-glycerate [cytosol] + Phosphate [periplasm]. 3 Phospho D glycerate phosphate antiporter periplasm, encoded by WP_087723006.1.
- H+ [periplasm] + 4-Hydroxyphenylacetate [periplasm] -> H+ [cytosol] + 4-Hydroxyphenylacetate [cytosol]. 4 hydroxyphenylacetate transport in via proton symport periplasm, encoded by WP_087724226.1.
- Acetate [periplasm] + H+ [periplasm] <-> Acetate [cytosol] + H+ [cytosol]. Acetate reversible transport via proton symport (periplasm), encoded by WP_087724886.1.
- Adenine [periplasm] + H+ [periplasm] <-> Adenine [cytosol] + H+ [cytosol]. Adenine transport via proton symport (reversible) (periplasm), encoded by WP_087724639.1.
- 2-Oxoglutarate [periplasm] + H+ [periplasm] <-> 2-Oxoglutarate [cytosol] + H+ [cytosol]. 2-oxoglutarate reversible transport via symport (periplasm), encoded by WP_087725988.1.
- ATP [cytosol] + H2O [cytosol] + D-Alanyl-D-alanine [periplasm] -> ADP [cytosol] + D-Alanyl-D-alanine [cytosol] + H+ [cytosol] + Phosphate [cytosol]. D-alanyl-D-alanine (DalaDala) transport via ABC system (periplasm), no gene assigned.
- L-Asparagine [periplasm] + H+ [periplasm] <-> L-Asparagine [cytosol] + H+ [cytosol]. L-asparagine reversible transport via proton symport (periplasm), no gene assigned.
- L-Aspartate [periplasm] + 2 H+ [periplasm] -> L-Aspartate [cytosol] + 2 H+ [cytosol]. Aspartate transport via proton symport (2 H) (periplasm), encoded by WP_087724886.1.
- H+ [periplasm] + Benzoate [periplasm] -> H+ [cytosol] + Benzoate [cytosol]. Benzoate transport in via proton symport (periplasm), encoded by WP_087724886.1.
- CO2 [periplasm] <-> CO2 [cytosol]. CO2 transporter via diffusion (periplasm), spontaneous (no gene).
- ATP [cytosol] + H2O [cytosol] + L-Carnitine [periplasm] -> ADP [cytosol] + L-Carnitine [cytosol] + H+ [cytosol] + Phosphate [cytosol]. L-carnitine transport via ABC system (periplasm), no gene assigned.
- L-Carnitine [periplasm] + H+ [periplasm] <-> L-Carnitine [cytosol] + H+ [cytosol]. L-carnitine outward transport (H+ antiport), encoded by WP_087725159.1.
- D-Carnitine [periplasm] + H+ [periplasm] <-> D-Carnitine [cytosol] + H+ [cytosol]. D-carnitine outward transport (H+ antiport), encoded by WP_087725159.1.
- ATP [cytosol] + H2O [cytosol] + Crotonobetaine [periplasm] -> ADP [cytosol] + Crotonobetaine [cytosol] + H+ [cytosol] + Phosphate [cytosol]. Crotonobetaine transport via ABC system (periplasm), no gene assigned.
- Crotonobetaine [periplasm] + H+ [periplasm] <-> Crotonobetaine [cytosol] + H+ [cytosol]. Cronobetaine outward transport (H+ antiport), encoded by WP_087725159.1.
- Ethanol [periplasm] <-> Ethanol [cytosol]. Ethanol reversible transport via diffusion (periplasm), spontaneous (no gene).
- L-Fucose [periplasm] + H+ [periplasm] <-> L-Fucose [cytosol] + H+ [cytosol]. L-fucose transport via proton symport (periplasm), encoded by WP_087724222.1.
- Fumarate [periplasm] + 2 H+ [periplasm] -> Fumarate [cytosol] + 2 H+ [cytosol]. Fumarate transport via proton symport (2 H) (periplasm), encoded by WP_087724886.1.
- Succinate [cytosol] + Fumarate [periplasm] <-> Fumarate [cytosol] + Succinate [periplasm]. Succinate:fumarate antiporter (periplasm), encoded by WP_087723604.1.
- 2 H+ [periplasm] + Succinate [periplasm] -> 2 H+ [cytosol] + Succinate [cytosol]. Succinate transport via proton symport (2 H) (periplasm), encoded by WP_087724886.1.
- Succinate [cytosol] + Citrate [periplasm] -> Citrate [cytosol] + Succinate [periplasm]. Citrate transport via succinate antiport (periplasm), encoded by WP_087723755.1.
- Citrate [cytosol] + H+ [periplasm] -> H+ [cytosol] + Citrate [periplasm]. Citrate transport out via proton antiport (periplasm), no gene assigned.
- Citrate [periplasm] + H+ [periplasm] -> Citrate [cytosol] + H+ [cytosol]. CITt kt, encoded by WP_087725473.1.
- Succinate [cytosol] + L-tartrate [periplasm] <-> L-tartrate [cytosol] + Succinate [periplasm]. Tartrate/succinate antiporter (periplasm), encoded by WP_087723755.1.
- Fumarate [periplasm] + 3 H+ [periplasm] -> Fumarate [cytosol] + 3 H+ [cytosol]. Fumarate transport via proton symport (3 H) (periplasm), encoded by WP_087723604.1.
- D-Gluconate [periplasm] + H+ [periplasm] <-> D-Gluconate [cytosol] + H+ [cytosol]. D-gluconate transport via proton symport, reversible (periplasm), encoded by WP_087723663.1.
- L-Glutamate [periplasm] + H+ [periplasm] <-> L-Glutamate [cytosol] + H+ [cytosol]. L-glutamate transport via proton symport, reversible (periplasm), no gene assigned.
- ATP [cytosol] + H2O [cytosol] + Glycerol 3-phosphate [periplasm] -> ADP [cytosol] + Glycerol 3-phosphate [cytosol] + H+ [cytosol] + Phosphate [cytosol]. Sn-Glycerol 3-phosphate transport via ABC system (periplasm) (EC 3.6.3.20), no gene assigned.
- Glycerol [cytosol] <-> Glycerol [periplasm]. Glycerol transport via channel (periplasm), spontaneous (no gene).
- H2O [periplasm] <-> H2O [cytosol]. H2O transport via diffusion (periplasm), spontaneous (no gene).
- H+ [periplasm] + Isocitrate [periplasm] <-> H+ [cytosol] + Isocitrate [cytosol]. ICITt kt, encoded by WP_087725473.1.
- ATP [cytosol] + H2O [cytosol] + KDO(2)-lipid IV(A) [cytosol] -> ADP [cytosol] + H+ [cytosol] + Phosphate [cytosol] + KDO(2)-lipid IV(A) [periplasm]. KDO(2)-lipid IV A transport via ABC system (periplasm), encoded by WP_087722754.1 or WP_087724022.1 or WP_087725414.1.
- L-alanine-L-glutamate [periplasm] + H+ [periplasm] -> L-alanine-L-glutamate [cytosol] + H+ [cytosol]. L-alanyl-L-glutamate transport in via proton symport (periplasm), encoded by WP_087723916.1 or WP_087724165.1.
- 2 H+ [periplasm] + L-Malate [periplasm] -> 2 H+ [cytosol] + L-Malate [cytosol]. Malate transport via proton symport (2 H) (periplasm), encoded by WP_087724886.1.
- Methanol [periplasm] <-> Methanol [cytosol]. Methanol reversible transport via diffusion (periplasm), spontaneous (no gene).
- 2 H+ [periplasm] + Oxaloacetate [periplasm] -> 2 H+ [cytosol] + Oxaloacetate [cytosol]. Oxaloacetate transport via proton symport 2 H  periplasm, encoded by WP_087724886.1.
- 2 H+ [periplasm] + Orotate [periplasm] -> 2 H+ [cytosol] + Orotate [cytosol]. Orotate transport via proton symport (2 H) (periplasm), encoded by WP_087724886.1.
- ATP [cytosol] + H2O [cytosol] + 1,2-didodecanoyl-sn-glycerol 3-phosphate [cytosol] -> ADP [cytosol] + H+ [cytosol] + Phosphate [cytosol] + 1,2-didodecanoyl-sn-glycerol 3-phosphate [periplasm]. Phosphatidate transport via ABC system (n-C12:0, periplasm), encoded by WP_087722754.1 or WP_087724022.1 or WP_087725414.1.
- ATP [cytosol] + H2O [cytosol] + 1,2-ditetradecanoyl-sn-glycerol 3-phosphate [cytosol] -> ADP [cytosol] + H+ [cytosol] + Phosphate [cytosol] + 1,2-ditetradecanoyl-sn-glycerol 3-phosphate [periplasm]. Phosphatidate transport via ABC system (n-C14:0, periplasm), encoded by WP_087722754.1 or WP_087724022.1 or WP_087725414.1.
- ATP [cytosol] + H2O [cytosol] + 1,2-ditetradec-7-enoyl-sn-glycerol 3-phosphate [cytosol] -> ADP [cytosol] + H+ [cytosol] + Phosphate [cytosol] + 1,2-ditetradec-7-enoyl-sn-glycerol 3-phosphate [periplasm]. Phosphatidate transport via ABC system (n-C14:1, periplasm), encoded by WP_087722754.1 or WP_087724022.1 or WP_087725414.1.
- ATP [cytosol] + H2O [cytosol] + 1,2-dihexadecanoyl-sn-glycerol 3-phosphate [cytosol] -> ADP [cytosol] + H+ [cytosol] + Phosphate [cytosol] + 1,2-dihexadecanoyl-sn-glycerol 3-phosphate [periplasm]. Phosphatidate transport via ABC system (n-C16:0, periplasm), encoded by WP_087722754.1 or WP_087724022.1 or WP_087725414.1.
- ATP [cytosol] + H2O [cytosol] + 1,2-dihexadec-9-enoyl-sn-glycerol 3-phosphate [cytosol] -> ADP [cytosol] + H+ [cytosol] + Phosphate [cytosol] + 1,2-dihexadec-9-enoyl-sn-glycerol 3-phosphate [periplasm]. Phosphatidate transport via ABC system (n-C16:1, periplasm), encoded by WP_087722754.1 or WP_087724022.1 or WP_087725414.1.
- ATP [cytosol] + H2O [cytosol] + 1,2-dioctadecanoyl-sn-glycerol 3-phosphate [cytosol] -> ADP [cytosol] + H+ [cytosol] + Phosphate [cytosol] + 1,2-dioctadecanoyl-sn-glycerol 3-phosphate [periplasm]. Phosphatidate transport via ABC system (n-C18:0, periplasm), encoded by WP_087722754.1 or WP_087724022.1 or WP_087725414.1.
- ATP [cytosol] + H2O [cytosol] + 1,2-dioctadec-11-enoyl-sn-glycerol 3-phosphate [cytosol] -> ADP [cytosol] + H+ [cytosol] + Phosphate [cytosol] + 1,2-dioctadec-11-enoyl-sn-glycerol 3-phosphate [periplasm]. Phosphatidate transport via ABC system (n-C18:1, periplasm), encoded by WP_087722754.1 or WP_087724022.1 or WP_087725414.1.
- ATP [cytosol] + H2O [cytosol] + Phosphatidylethanolamine (didodecanoyl, n-C12:0) [cytosol] -> ADP [cytosol] + H+ [cytosol] + Phosphate [cytosol] + Phosphatidylethanolamine (didodecanoyl, n-C12:0) [periplasm]. Phosphatidylethanolamine transport via ABC system (n-C12:0, periplasm), encoded by WP_087722754.1 or WP_087724022.1 or WP_087725414.1.
- ATP [cytosol] + H2O [cytosol] + Phosphatidylethanolamine (ditetradecanoyl, n-C14:0) [cytosol] -> ADP [cytosol] + H+ [cytosol] + Phosphate [cytosol] + Phosphatidylethanolamine (ditetradecanoyl, n-C14:0) [periplasm]. Phosphatidylethanolamine transport via ABC system (n-C14:0, periplasm), encoded by WP_087722754.1 or WP_087724022.1 or WP_087725414.1.
- ATP [cytosol] + H2O [cytosol] + Phosphatidylethanolamine (ditetradec-7-enoyl, n-C14:1) [cytosol] -> ADP [cytosol] + H+ [cytosol] + Phosphate [cytosol] + Phosphatidylethanolamine (ditetradec-7-enoyl, n-C14:1) [periplasm]. Phosphatidylethanolamine transport via ABC system (n-C14:1, periplasm), encoded by WP_087722754.1 or WP_087724022.1 or WP_087725414.1.
- ATP [cytosol] + H2O [cytosol] + Phosphatidylethanolamine (dihexadecanoyl, n-C16:0) [cytosol] -> ADP [cytosol] + H+ [cytosol] + Phosphate [cytosol] + Phosphatidylethanolamine (dihexadecanoyl, n-C16:0) [periplasm]. Phosphatidylethanolamine transport via ABC system (n-C16:0, periplasm), encoded by WP_087722754.1 or WP_087724022.1 or WP_087725414.1.
- ATP [cytosol] + H2O [cytosol] + Phosphatidylethanolamine (dihexadec-9enoyl, n-C16:1) [cytosol] -> ADP [cytosol] + H+ [cytosol] + Phosphate [cytosol] + Phosphatidylethanolamine (dihexadec-9enoyl, n-C16:1) [periplasm]. Phosphatidylethanolamine transport via ABC system (n-C16:1, periplasm), encoded by WP_087722754.1 or WP_087724022.1 or WP_087725414.1.
- ATP [cytosol] + H2O [cytosol] + Phosphatidylethanolamine (dioctadecanoyl, n-C18:0) [cytosol] -> ADP [cytosol] + H+ [cytosol] + Phosphate [cytosol] + Phosphatidylethanolamine (dioctadecanoyl, n-C18:0) [periplasm]. Phosphatidylethanolamine transport via ABC system (n-C18:0, periplasm), encoded by WP_087722754.1 or WP_087724022.1 or WP_087725414.1.
- ATP [cytosol] + H2O [cytosol] + Phosphatidylethanolamine (dioctadec-11-enoyl, n-C18:1) [cytosol] -> ADP [cytosol] + H+ [cytosol] + Phosphate [cytosol] + Phosphatidylethanolamine (dioctadec-11-enoyl, n-C18:1) [periplasm]. Phosphatidylethanolamine transport via ABC system (n-C18:1, periplasm), encoded by WP_087722754.1 or WP_087724022.1 or WP_087725414.1.
- Phosphate [cytosol] + Phosphoenolpyruvate [periplasm] -> Phosphoenolpyruvate [cytosol] + Phosphate [periplasm]. Phosphoenolpyruvate phosphate antiporter periplasm, encoded by WP_087723006.1.
- ATP [cytosol] + H2O [cytosol] + Phosphatidylglycerol (didodecanoyl, n-C12:0) [cytosol] -> ADP [cytosol] + H+ [cytosol] + Phosphate [cytosol] + Phosphatidylglycerol (didodecanoyl, n-C12:0) [periplasm]. Phosphatidylglycerol transport via ABC system (n-C12:0, periplasm), encoded by WP_087722754.1 or WP_087724022.1 or WP_087725414.1.
- ATP [cytosol] + H2O [cytosol] + Phosphatidylglycerol (ditetradecanoyl, n-C14:0) [cytosol] -> ADP [cytosol] + H+ [cytosol] + Phosphate [cytosol] + Phosphatidylglycerol (ditetradecanoyl, n-C14:0) [periplasm]. Phosphatidylglycerol transport via ABC system (n-C14:0, periplasm), encoded by WP_087722754.1 or WP_087724022.1 or WP_087725414.1.
- ATP [cytosol] + H2O [cytosol] + Phosphatidylglycerol (ditetradec-7-enoyl, n-C14:1) [cytosol] -> ADP [cytosol] + H+ [cytosol] + Phosphate [cytosol] + Phosphatidylglycerol (ditetradec-7-enoyl, n-C14:1) [periplasm]. Phosphatidylglycerol transport via ABC system (n-C14:1, periplasm), encoded by WP_087722754.1 or WP_087724022.1 or WP_087725414.1.
- ATP [cytosol] + H2O [cytosol] + Phosphatidylglycerol (dihexadecanoyl, n-C16:0) [cytosol] -> ADP [cytosol] + H+ [cytosol] + Phosphate [cytosol] + Phosphatidylglycerol (dihexadecanoyl, n-C16:0) [periplasm]. Phosphatidylglycerol transport via ABC system (n-C16:0, periplasm), encoded by WP_087722754.1 or WP_087724022.1 or WP_087725414.1.
- ATP [cytosol] + H2O [cytosol] + Phosphatidylglycerol (dihexadec-9-enoyl, n-C16:1) [cytosol] -> ADP [cytosol] + H+ [cytosol] + Phosphate [cytosol] + Phosphatidylglycerol (dihexadec-9-enoyl, n-C16:1) [periplasm]. Phosphatidylglycerol transport via ABC system (n-C16:1, periplasm), encoded by WP_087722754.1 or WP_087724022.1 or WP_087725414.1.
- ATP [cytosol] + H2O [cytosol] + Phosphatidylglycerol (dioctadecanoyl, n-C18:0) [cytosol] -> ADP [cytosol] + H+ [cytosol] + Phosphate [cytosol] + Phosphatidylglycerol (dioctadecanoyl, n-C18:0) [periplasm]. Phosphatidylglycerol transport via ABC system (n-C18:0, periplasm), encoded by WP_087722754.1 or WP_087724022.1 or WP_087725414.1.
- ATP [cytosol] + H2O [cytosol] + Phosphatidylglycerol (dioctadec-11-enoyl, n-C18:1) [cytosol] -> ADP [cytosol] + H+ [cytosol] + Phosphate [cytosol] + Phosphatidylglycerol (dioctadec-11-enoyl, n-C18:1) [periplasm]. Phosphatidylglycerol transport via ABC system (n-C18:1, periplasm), encoded by WP_087722754.1 or WP_087724022.1 or WP_087725414.1.
- ATP [cytosol] + H2O [cytosol] + Protoheme [cytosol] -> ADP [cytosol] + H+ [cytosol] + Phosphate [cytosol] + Protoheme [periplasm]. Protoheme transport via ABC system (periplasm) (EC 3.6.3.41), encoded by WP_087722815.1 and WP_087722819.1 and WP_087724377.1.
- H+ [periplasm] + Propionate (n-C3:0) [periplasm] -> H+ [cytosol] + Propionate (n-C3:0) [cytosol]. H+/Propionate symporter (periplasm), no gene assigned.
- H+ [periplasm] + L-Proline [periplasm] <-> H+ [cytosol] + L-Proline [cytosol]. L-proline reversible transport via proton symport (periplasm), encoded by WP_087725159.1.
- H+ [periplasm] + L-Serine [periplasm] <-> H+ [cytosol] + L-Serine [cytosol]. L-serine reversible transport via proton symport (periplasm), encoded by WP_087723191.1.
- Sodium [periplasm] + L-Serine [periplasm] -> Sodium [cytosol] + L-Serine [cytosol]. L-serine via sodium symport (periplasm), encoded by WP_087722809.1.
- H+ [periplasm] + Shikimate [periplasm] -> H+ [cytosol] + Shikimate [cytosol]. Shikimate transport in via proton symport (periplasm), encoded by WP_087724027.1.
- Spermidine [cytosol] + H+ [periplasm] -> H+ [cytosol] + Spermidine [periplasm]. Spermidine transport out via proton antiport (periplasm), encoded by WP_087723606.1 and WP_087723608.1.
- H+ [periplasm] + L-Threonine [periplasm] <-> H+ [cytosol] + L-Threonine [cytosol]. L-threonine reversible transport via proton symport (periplasm), no gene assigned.
- Sodium [periplasm] + L-Threonine [periplasm] -> Sodium [cytosol] + L-Threonine [cytosol]. L-threonine  via sodium symport (periplasm), encoded by WP_087722809.1.
- H+ [periplasm] + 4-Hydroxybenzoate [periplasm] <-> 4-Hydroxybenzoate [cytosol] + H+ [cytosol]. UHBZ1t LPAREN pp RPAREN, encoded by WP_087723890.1.
- H+ [periplasm] + L-Valine [periplasm] <-> H+ [cytosol] + L-Valine [cytosol]. L-valine reversible transport via proton symport (periplasm), no gene assigned.
- H+ [cytosol] + Indole [cytosol] -> H+ [periplasm] + Indole [periplasm]. Indole transport via proton symport, irreversible (periplasm), encoded by WP_087723571.1 or (WP_087723571.1 and WP_087723573.1).
- H+ [periplasm] + Indole [periplasm] <-> H+ [cytosol] + Indole [cytosol]. Indole transport via proton symport, reversible (periplasm), no gene assigned.

Subsystem: Transport, Inner Membrane